Folate biosynthesis in Sphingomonas sp. SKA58
Subsystem of Sphingomonas_sp._SKA58_SEED_model (yw595/SEED), a genome-scale metabolic model of Sphingomonas sp. SKA58. It holds 13 reactions and 9 genes.
The model file names no subsystems; reactions are grouped by the subsystem or pathway that their identifiers have in BiGG, VMH, KEGG or MetaCyc, so a group may be only a fragment of its pathway.

1. chorismate:L-glutamine aminotransferase, EC 2.6.1.85
   L-Glutamine + Chorismate <-> L-Glutamate + ADC  (cytosol)
   Genes: (peg.1272) or (peg.235) or (peg.235)

2. Tetrahydrofolate:L-glutamate gamma-ligase (ADP-forming), EC 6.3.2.17
   ATP + L-Glutamate + Tetrahydrofolate -> ADP + Phosphate + H+ + THF-L-glutamate  (cytosol)
   Genes: peg.370

3. 7,8-dihydropteroate:L-glutamate ligase (ADP-forming), EC 6.3.2.17
   ATP + L-Glutamate + Dihydropteroate -> ADP + Phosphate + H+ + Dihydrofolate  (cytosol)
   Genes: peg.370

4. 4-amino-4-deoxychorismate pyruvate-lyase, EC 4.1.3.38
   ADC -> Pyruvate + H+ + ABEE  (cytosol)
   Genes: peg.1272 and peg.1273

5. 2-Amino-4-hydroxy-6-hydroxymethyl-7,8-dihydropteridine:4-, EC 2.5.1.15
   ABEE + 6-hydroxymethyl dihydropterin <-> H2O + Dihydropteroate  (cytosol)
   Genes: peg.1556

6. 2-Amino-4-hydroxy-6-hydroxymethyl-7,8-dihydropteridine-, EC 2.5.1.15
   ABEE + 2-Amino-4-hydroxy-6-hydroxymethyl-7-8-dihydropteridinediphosphate -> PPi + Dihydropteroate  (cytosol)
   Genes: peg.1556

7. GTP 7,8-8,9-dihydrolase, EC 3.5.4.16
   H2O + GTP -> Formamidopyrimidine nucleoside triphosphate  (cytosol)
   Genes: peg.1523

8. Formamidopyrimidine nucleoside triphosphate 7,8-8,9-dihydrolase, EC 3.5.4.16
   H2O + Formamidopyrimidine nucleoside triphosphate <-> Formate + H+ + 2,5-Diaminopyrimidine nucleoside triphosphate  (cytosol)
   Genes: peg.1523

9. GTP 7,8-8,9-dihydrolase, EC 3.5.4.16
   2,5-Diaminopyrimidine nucleoside triphosphate <-> 2,5-Diamino-6-(5'-triphosphoryl-3',4'-trihydroxy-2'-oxopentyl)- amino-4-oxopyrimidine  (cytosol)
   Genes: peg.1523

10. 2-Amino-4-hydroxy-6-(erythro-1,2,3-trihydroxypropyl), EC 3.5.4.16
   2,5-Diamino-6-(5'-triphosphoryl-3',4'-trihydroxy-2'-oxopentyl)- amino-4-oxopyrimidine -> H2O + 7,8-Dihydroneopterin 3'-triphosphate  (cytosol)
   Genes: peg.1523

11. 2-Amino-4-hydroxy-6-(erythro-1,2,3-trihydroxypropyl), EC 3.1.3.1
   3 H2O + 7,8-Dihydroneopterin 3'-triphosphate -> 3 Phosphate + 3 H+ + Dihydroneopterin  (cytosol)
   Genes: peg.2479

12. 2-Amino-4-hydroxy-6-(D-erythro-1,2,3-trihydroxypropyl)-7,8-, EC 4.1.2.25
   Dihydroneopterin <-> Glycolaldehyde + 6-hydroxymethyl dihydropterin  (cytosol)
   Genes: peg.517

13. ATP:2-amino-4-hydroxy-6-hydroxymethyl-7,8-dihydropteridine, EC 2.7.6.3
   ATP + 6-hydroxymethyl dihydropterin <-> AMP + 2-Amino-4-hydroxy-6-hydroxymethyl-7-8-dihydropteridinediphosphate  (cytosol)
   Genes: peg.1509

Genes: peg.1272, peg.235, peg.1523, peg.1556, peg.1273, peg.517, peg.370, peg.2479, peg.1509